Lactobacillus salivarius strain gul1 (Tjmoutinho/Lactobacillus): Reactions with no subsystem (part 2 of 2)
Organism: Ligilactobacillus salivarius
275 reactions and 204 genes.

- NAD + D-mannitol-1-phosphate ⇌ NADH + H+ + D-fructose-6-phosphate in the cytosol. D-Mannitol-1-phosphate:NAD+ 5-oxidoreductase (EC 1.1.1.17), encoded by 1624__SBML_DOT9SBML_DOT__peg_._432 or 1624__SBML_DOT9SBML_DOT__peg_._432.
- D-mannose-6-phosphate ⇌ D-fructose-6-phosphate in the cytosol. D-mannose-6-phosphate aldose-ketose-isomerase (EC 5.3.1.8), encoded by 1624__SBML_DOT9SBML_DOT__peg_._427.
- D-glucose-6-phosphate ⇌ D-fructose-6-phosphate in the cytosol. D-glucose-6-phosphate aldose-ketose-isomerase (EC 5.3.1.9), encoded by 1624__SBML_DOT9SBML_DOT__peg_._1279.
- H2O + GA1 ⇌ Galactose + GA2 in the cytosol. Gal-beta1->3GalNAc-beta1->4Gal-beta1->4Glc-beta1->1'Cer galactohydrolase (EC 3.2.1.23), encoded by 1624__SBML_DOT9SBML_DOT__peg_._1233.
- ATP + Nucleoside phosphate ⇌ ADP + NDP in the cytosol. ATP:nucleoside-phosphate phosphotransferase (EC 2.7.4.4), encoded by 1624__SBML_DOT9SBML_DOT__peg_._1421.
- 24 ATP + 24 D-Alanine + Myristoyllipoteichoic acid (n=24), linked, unsubstituted → 24 PPi + 24 AMP + 50 H+ + Myristoyllipoteichoic acid (n=24), linked, D-alanine substituted in the cytosol. myristoyl-lipoteichoic acid synthesis (n=24), unlinked, D-alanine substituted, encoded by 1624__SBML_DOT9SBML_DOT__peg_._1637.
- L-Serine + Homocysteine ⇌ H2O + Cystathionine in the cytosol. L-Serine hydro-lyase (adding homocysteine) (EC 4.2.1.22), encoded by 1624__SBML_DOT9SBML_DOT__peg_._38 or 1624__SBML_DOT9SBML_DOT__peg_._38.
- ATP + 1,2-Diacyl-sn-glycerol ditetradec-7-enoyl ⇌ ADP + 1,2-ditetradec-7-enoyl-sn-glycerol 3-phosphate in the cytosol. diacylglycerol kinase (n-C14:1) (EC 2.7.1.107), encoded by 1624__SBML_DOT9SBML_DOT__peg_._1644.
- CTP + 1,2-ditetradec-7-enoyl-sn-glycerol 3-phosphate ⇌ PPi + H+ + CDP-1,2-ditetradec-7-enoylglycerol in the cytosol. CDP-diacylglycerol synthetase (n-C14:1) (EC 2.7.7.41), encoded by 1624__SBML_DOT9SBML_DOT__peg_._1377.
- H2S2O3 + O-Acetyl-L-serine + trdrd → Acetate + H+ + Sulfite + L-Cysteine + trdox in the cytosol. O3-acetyl-L-serine:thiosulfate 2-amino-2-carboxyethyltransferase (reducing, L-cysteine-forming) (EC 2.5.1.47, 2.5.1.49), encoded by 1624__SBML_DOT9SBML_DOT__peg_._519.
- NADP + Thiomorpholine 3-carboxylate ⇌ NADPH + H+ + 3,4-Dehydrothiomorpholine-3-carboxylate in the cytosol. thiomorpholine-3-carboxylate:NADP+ 5,6-oxidoreductase (EC 1.5.1.25), encoded by 1624__SBML_DOT9SBML_DOT__peg_._308.
- NAD + Thiomorpholine 3-carboxylate ⇌ NADH + H+ + 3,4-Dehydrothiomorpholine-3-carboxylate in the cytosol. thiomorpholine-3-carboxylate:NAD+ 5,6-oxidoreductase (EC 1.5.1.25), encoded by 1624__SBML_DOT9SBML_DOT__peg_._308.
- UDP-glucose + glucosyl-inner core oligosaccharide lipid A ⇌ UDP + galactosyl-glucosyl-inner core oligosaccharide lipid A in the cytosol. galactosyltransferase I (LPS core synthesis), encoded by 1624__SBML_DOT9SBML_DOT__peg_._356.
- NADH + H+ + 2-Demethylmenaquinone 8 → NAD + 2-Demethylmenaquinol 8 in the cytosol. quinone reductase (EC 1.6.5.2, 1.6.5.3), encoded by 1624__SBML_DOT9SBML_DOT__peg_._1762 or 1624__SBML_DOT9SBML_DOT__peg_._847 or 1624__SBML_DOT9SBML_DOT__peg_._957.
- CMP-N-acetylneuraminate + GD1a ⇌ CMP + H+ + GT1b in the cytosol. rxn03185 (EC 2.4.99.8), encoded by 1624__SBML_DOT9SBML_DOT__peg_._1349.
- NAD + (R)-Mandelate ⇌ NADH + H+ + Benzoylformate in the cytosol. rxn02687 (EC 1.1.1.379, 1.2.1.-), encoded by 1624__SBML_DOT9SBML_DOT__peg_._1157.
- ATP + Volemulose ⇌ ADP + Sedoheptulose 1-phosphate in the cytosol. ATP:sedoheptulose 1-phosphotransferase (EC 2.7.1.3), encoded by 1624__SBML_DOT9SBML_DOT__peg_._345.
- NADH + 2 H+ + Riboflavin ⇌ NAD + Reduced riboflavin in the cytosol. reduced-riboflavin:NAD+ oxidoreductase (EC 1.5.1.30, 1.5.1.41), encoded by 1624__SBML_DOT9SBML_DOT__peg_._1346.
- H+ + ALCTT → CO2 + ACTN in the cytosol. 2-Acetolactate carboxy-lyase (EC 4.1.1.5), encoded by 1624__SBML_DOT9SBML_DOT__peg_._1003.
- NAD + TTP ⇌ NADP + H+ + dTDP in the cytosol. NAD kinase (dTTP) (EC 2.7.1.23), encoded by 1624__SBML_DOT9SBML_DOT__peg_._117.
- H2O + gly-pro-L → Glycine + L-Proline in the cytosol. methionyl aminopeptidase, encoded by 1624__SBML_DOT9SBML_DOT__peg_._82 or 1624__SBML_DOT9SBML_DOT__peg_._1822.
- L-Lactate + Ubiquinone-8 → Pyruvate + Ubiquinol-8 in the cytosol. lactate oxidation (EC 1.1.2.3), encoded by 1624__SBML_DOT9SBML_DOT__peg_._1463 or 1624__SBML_DOT9SBML_DOT__peg_._185 or 1624__SBML_DOT9SBML_DOT__peg_._414.
- TPP + ALCTT ⇌ Pyruvate + 2-Hydroxyethyl-ThPP in the cytosol. 2-Acetolactate pyruvate-lyase (carboxylating) (EC 2.2.1.6), encoded by 1624__SBML_DOT9SBML_DOT__peg_._1002.
- CO2 + Pyruvate + SHCHC → 2-Oxoglutarate + H+ + Isochorismate in the cytosol. menaquinone biosynthesis protein-related (EC 2.5.1.64, 4.1.1.71, 4.1.3.-), no gene assigned.
- ATP + 1,2-Diisopentadecanoyl-sn-glycerol ⇌ ADP + 1,2-diisopentadecanoyl-sn-glycerol 3-phosphate in the cytosol. isopentadecanoyl-Diacylglycerol kinase (EC 2.7.1.107), encoded by 1624__SBML_DOT9SBML_DOT__peg_._1644.
- CTP + 1,2-diisopentadecanoyl-sn-glycerol 3-phosphate ⇌ PPi + H+ + CDP-1,2-diisopentadecanoylglycerol in the cytosol. isopentadecanoyl-phosphatidate cytidylyltransferase (EC 2.7.7.41), encoded by 1624__SBML_DOT9SBML_DOT__peg_._1377.
- H2O + H+ + Biuret ⇌ CO2 + NH3 + Urea in the cytosol. Biuret amidohydrolase (EC 3.5.1.84), encoded by 1624__SBML_DOT9SBML_DOT__peg_._1207 or 1624__SBML_DOT9SBML_DOT__peg_._1208 or 1624__SBML_DOT9SBML_DOT__peg_._1462.
- ATP + 1,2-Diacyl-sn-glycerol dioctadec-11-enoyl ⇌ ADP + 1,2-dioctadec-11-enoyl-sn-glycerol 3-phosphate in the cytosol. diacylglycerol kinase (n-C18:1) (EC 2.7.1.107), encoded by 1624__SBML_DOT9SBML_DOT__peg_._1644.
- CTP + 1,2-dioctadec-11-enoyl-sn-glycerol 3-phosphate ⇌ PPi + H+ + CDP-1,2-dioctadec-11-enoylglycerol in the cytosol. CDP-diacylglycerol synthetase (n-C18:1) (EC 2.7.7.41), encoded by 1624__SBML_DOT9SBML_DOT__peg_._1377.
- ATP + 1,2-Diacyl-sn-glycerol dihexadecanoyl ⇌ ADP + 1,2-dihexadecanoyl-sn-glycerol 3-phosphate in the cytosol. diacylglycerol kinase (n-C16:0) (EC 2.7.1.107), encoded by 1624__SBML_DOT9SBML_DOT__peg_._1644.
- CTP + 1,2-dihexadecanoyl-sn-glycerol 3-phosphate ⇌ PPi + H+ + CDP-1,2-dihexadecanoylglycerol in the cytosol. CDP-diacylglycerol synthetase (n-C16:0) (EC 2.7.7.41), encoded by 1624__SBML_DOT9SBML_DOT__peg_._1377.
- 24 ATP + 24 D-Alanine + Isopentadecanoyllipoteichoic acid (n=24), linked, unsubstituted → 24 PPi + 24 AMP + 48 H+ + Isopentadecanoyllipoteichoic acid (n=24), linked, D-alanine substituted in the cytosol. isopentadecanoyl-lipoteichoic acid synthesis (n=24), unlinked, D-alanine substituted, encoded by 1624__SBML_DOT9SBML_DOT__peg_._1637.
- NADH + H+ + 14-methyl-trans-pentadec-2-enoyl-ACP → NAD + 14-methyl-pentadecanoyl-ACP in the cytosol. 14-methyl-trans-pentadec-2-enoyl-ACP:NAD+ oxidoreductase (A-specific) (EC 1.3.1.0), encoded by 1624__SBML_DOT9SBML_DOT__peg_._1277.
- ATP + NH3 + Undecaprenyl-diphospho-N-acetylmuramoyl-(N-acetylglucosamine)-L-alanyl-D-glutamyl-L-lysyl-D-alanyl-D-alanine → ADP + Phosphate + H+ + Undecaprenyl-diphospho-N-acetylmuramoyl-(N-acetylglucosamine)-L-alanyl-D-glutaminyl-L-lysyl-D-alanyl-D-alanine in the cytosol. Undecaprenyl-diphospho-N-acetylmuramoyl-(N-acetylglucosamine)- (EC 6.3.1.2), encoded by 1624__SBML_DOT9SBML_DOT__peg_._1370.
- NADH + H+ + 10-methyl-trans-undec-2-enoyl-ACP → NAD + 10-methyl-undecanoyl-ACP in the cytosol. 10-methyl-trans-undec-2-enoyl-ACP:NAD+ oxidoreductase (A-specific) (EC 1.3.1.0), encoded by 1624__SBML_DOT9SBML_DOT__peg_._1277.
- Malonyl-acyl-carrierprotein- + 10-methyl-undecanoyl-ACP → CO2 + ACP + 12-methyl-3-oxo-tridecanoyl-ACP in the cytosol. 10-methyl-undecanoyl-ACP:malonyl-[acyl-carrier-protein] C-acyltransferase (decarboxylating) (EC 2.3.1.0), encoded by (1624__SBML_DOT9SBML_DOT__peg_._1267 or 1624__SBML_DOT9SBML_DOT__peg_._1980) and 1624__SBML_DOT9SBML_DOT__peg_._1271.
- NADH + H+ + 6-methyl-trans-hept-2-enoyl-ACP → NAD + 6-methyl-heptanoyl-ACP in the cytosol. 6-methyl-trans-hept-2-enoyl-ACP:NAD+ oxidoreductase (A-specific) (EC 1.3.1.0), encoded by 1624__SBML_DOT9SBML_DOT__peg_._1277.
- Malonyl-acyl-carrierprotein- + 6-methyl-heptanoyl-ACP → CO2 + ACP + 8-methyl-3-oxo-nonanoyl-ACP in the cytosol. 6-methyl-heptanoyl-ACP:malonyl-[acyl-carrier-protein] C-acyltransferase (decarboxylating) (EC 2.3.1.0), encoded by (1624__SBML_DOT9SBML_DOT__peg_._1267 or 1624__SBML_DOT9SBML_DOT__peg_._1980) and 1624__SBML_DOT9SBML_DOT__peg_._1271.
- H+ + dATP + GMP ⇌ GDP + dADP in the cytosol. guanylate kinase (GMP:dATP), encoded by 1624__SBML_DOT9SBML_DOT__peg_._1421.
- NAD + 5beta-Cholestane-3alpha,7alpha,26-triol ⇌ NADH + H+ + 3alpha,7alpha-Dihydroxy-5beta-cholestan-26-al in the cytosol. rxn03282 (EC 1.1.1.1), encoded by 1624__SBML_DOT9SBML_DOT__peg_._524 or 1624__SBML_DOT9SBML_DOT__peg_._628 or 1624__SBML_DOT9SBML_DOT__peg_._815.
- → RNA transcription in the cytosol. RNA transcription, encoded by 1624__SBML_DOT9SBML_DOT__peg_._1097 and 1624__SBML_DOT9SBML_DOT__peg_._1098 and 1624__SBML_DOT9SBML_DOT__peg_._1382 and 1624__SBML_DOT9SBML_DOT__peg_._1438 and 1624__SBML_DOT9SBML_DOT__peg_._1658 and 1624__SBML_DOT9SBML_DOT__peg_._211 and 1624__SBML_DOT9SBML_DOT__peg_._54 and 1624__SBML_DOT9SBML_DOT__peg_._55 and 1624__SBML_DOT9SBML_DOT__peg_._8.
- alpha-D-Hexose 1-phosphate ⇌ alpha-D-Hexose 6-phosphate in the cytosol. alpha-D-Hexose 1-phosphate 1,6-phosphomutase (EC 5.4.2.2), encoded by 1624__SBML_DOT9SBML_DOT__peg_._92.
- Acetyl-CoA + Maltose → CoA + Acetyl-maltose in the cytosol. Acetyl-CoA:maltose O-acetyltransferase (EC 2.3.1.79), encoded by 1624__SBML_DOT9SBML_DOT__peg_._1667.
- 24 ATP + 24 D-Alanine + Isotetradecanoyllipoteichoic acid (n=24), linked, unsubstituted → 24 PPi + 24 AMP + 48 H+ + Isotetradecanoyllipoteichoic acid (n=24), linked, D-alanine substituted in the cytosol. isotetradecanoyl-lipoteichoic acid synthesis (n=24), unlinked, D-alanine substituted, encoded by 1624__SBML_DOT9SBML_DOT__peg_._1637.
- H2O + Ala-Leu → L-Alanine + L-Leucine in the cytosol. aminopeptidase (EC 3.4.13.18), encoded by 1624__SBML_DOT9SBML_DOT__peg_._82 or 1624__SBML_DOT9SBML_DOT__peg_._1822.
- NAD + Secondary alcohol ⇌ NADH + H+ + Ketone in the cytosol. Secondary_alcohol:NAD+ oxidoreductase (EC 1.1.1.1), encoded by 1624__SBML_DOT9SBML_DOT__peg_._524 or 1624__SBML_DOT9SBML_DOT__peg_._628 or 1624__SBML_DOT9SBML_DOT__peg_._815.
- → Protein biosynthesis in the cytosol. Protein biosynthesis, encoded by (1624__SBML_DOT9SBML_DOT__peg_._1360 or 1624__SBML_DOT9SBML_DOT__peg_._1966) and (1624__SBML_DOT9SBML_DOT__peg_._224 or 1624__SBML_DOT9SBML_DOT__peg_._850) and 1624__SBML_DOT9SBML_DOT__peg_._1005 and 1624__SBML_DOT9SBML_DOT__peg_._1100 and 1624__SBML_DOT9SBML_DOT__peg_._1101 and 1624__SBML_DOT9SBML_DOT__peg_._1121 and 1624__SBML_DOT9SBML_DOT__peg_._1129 and 1624__SBML_DOT9SBML_DOT__peg_._1189 and 1624__SBML_DOT9SBML_DOT__peg_._1253 and 1624__SBML_DOT9SBML_DOT__peg_._1310 and 1624__SBML_DOT9SBML_DOT__peg_._1312 and 1624__SBML_DOT9SBML_DOT__peg_._1313 and 1624__SBML_DOT9SBML_DOT__peg_._1323 and 1624__SBML_DOT9SBML_DOT__peg_._1327 and 1624__SBML_DOT9SBML_DOT__peg_._1425 and 1624__SBML_DOT9SBML_DOT__peg_._1432 and 1624__SBML_DOT9SBML_DOT__peg_._1443 and 1624__SBML_DOT9SBML_DOT__peg_._1449 and 1624__SBML_DOT9SBML_DOT__peg_._1450 and 1624__SBML_DOT9SBML_DOT__peg_._1451 and 1624__SBML_DOT9SBML_DOT__peg_._1490 and 1624__SBML_DOT9SBML_DOT__peg_._1502 and 1624__SBML_DOT9SBML_DOT__peg_._1513 and 1624__SBML_DOT9SBML_DOT__peg_._1554 and 1624__SBML_DOT9SBML_DOT__peg_._1555 and 1624__SBML_DOT9SBML_DOT__peg_._1599 and 1624__SBML_DOT9SBML_DOT__peg_._16 and 1624__SBML_DOT9SBML_DOT__peg_._1600 and 1624__SBML_DOT9SBML_DOT__peg_._166 and 1624__SBML_DOT9SBML_DOT__peg_._1660 and 1624__SBML_DOT9SBML_DOT__peg_._1661 and 1624__SBML_DOT9SBML_DOT__peg_._167 and 1624__SBML_DOT9SBML_DOT__peg_._168 and 1624__SBML_DOT9SBML_DOT__peg_._1692 and 1624__SBML_DOT9SBML_DOT__peg_._1694 and 1624__SBML_DOT9SBML_DOT__peg_._173 and 1624__SBML_DOT9SBML_DOT__peg_._178 and 1624__SBML_DOT9SBML_DOT__peg_._1780 and 1624__SBML_DOT9SBML_DOT__peg_._18 and 1624__SBML_DOT9SBML_DOT__peg_._1810 and 1624__SBML_DOT9SBML_DOT__peg_._1815 and 1624__SBML_DOT9SBML_DOT__peg_._1850 and 1624__SBML_DOT9SBML_DOT__peg_._188 and 1624__SBML_DOT9SBML_DOT__peg_._1961 and 1624__SBML_DOT9SBML_DOT__peg_._1962 and 1624__SBML_DOT9SBML_DOT__peg_._1970 and 1624__SBML_DOT9SBML_DOT__peg_._1971 and 1624__SBML_DOT9SBML_DOT__peg_._204 and 1624__SBML_DOT9SBML_DOT__peg_._205 and 1624__SBML_DOT9SBML_DOT__peg_._210 and 1624__SBML_DOT9SBML_DOT__peg_._212 and 1624__SBML_DOT9SBML_DOT__peg_._213 and 1624__SBML_DOT9SBML_DOT__peg_._214 and 1624__SBML_DOT9SBML_DOT__peg_._218 and 1624__SBML_DOT9SBML_DOT__peg_._219 and 1624__SBML_DOT9SBML_DOT__peg_._220 and 1624__SBML_DOT9SBML_DOT__peg_._221 and 1624__SBML_DOT9SBML_DOT__peg_._222 and 1624__SBML_DOT9SBML_DOT__peg_._223 and 1624__SBML_DOT9SBML_DOT__peg_._225 and 1624__SBML_DOT9SBML_DOT__peg_._226 and 1624__SBML_DOT9SBML_DOT__peg_._227 and 1624__SBML_DOT9SBML_DOT__peg_._228 and 1624__SBML_DOT9SBML_DOT__peg_._229 and 1624__SBML_DOT9SBML_DOT__peg_._230 and 1624__SBML_DOT9SBML_DOT__peg_._231 and 1624__SBML_DOT9SBML_DOT__peg_._232 and 1624__SBML_DOT9SBML_DOT__peg_._233 and 1624__SBML_DOT9SBML_DOT__peg_._234 and 1624__SBML_DOT9SBML_DOT__peg_._235 and 1624__SBML_DOT9SBML_DOT__peg_._236 and 1624__SBML_DOT9SBML_DOT__peg_._237 and 1624__SBML_DOT9SBML_DOT__peg_._238 and 1624__SBML_DOT9SBML_DOT__peg_._537 and 1624__SBML_DOT9SBML_DOT__peg_._9.
- ATP + 1,2-Diisohexadecanoyl-sn-glycerol ⇌ ADP + 1,2-diisohexadecanoyl-sn-glycerol 3-phosphate in the cytosol. isohexadecanoyl-Diacylglycerol kinase (EC 2.7.1.107), encoded by 1624__SBML_DOT9SBML_DOT__peg_._1644.
- CTP + 1,2-diisohexadecanoyl-sn-glycerol 3-phosphate ⇌ PPi + H+ + CDP-1,2-diisohexadecanoylglycerol in the cytosol. isohexadecanoyl-phosphatidate cytidylyltransferase (EC 2.7.7.41), encoded by 1624__SBML_DOT9SBML_DOT__peg_._1377.
- 24 ATP + 24 D-Alanine + Palmitoyllipoteichoic acid (n=24), linked, unsubstituted → 24 PPi + 24 AMP + 48 H+ + Palmitoyllipoteichoic acid (n=24), linked, D-alanine substituted in the cytosol. palmitoyl-lipoteichoic acid synthesis (n=24), unlinked, D-alanine substituted, encoded by 1624__SBML_DOT9SBML_DOT__peg_._1637.
- 24 ATP + 24 D-Alanine + Isohexadecanoyllipoteichoic acid (n=24), linked, unsubstituted → 24 PPi + 24 AMP + 48 H+ + Isohexadecanoyllipoteichoic acid (n=24), linked, D-alanine substituted in the cytosol. isohexadecanoyl-lipoteichoic acid synthesis (n=24), unlinked, D-alanine substituted, encoded by 1624__SBML_DOT9SBML_DOT__peg_._1637.
- UDP-glucosamine ⇌ UDP-galactosamine in the cytosol. UDPglucosamine 4-epimerase (EC 5.1.3.16), encoded by 1624__SBML_DOT9SBML_DOT__peg_._1238 or 1624__SBML_DOT9SBML_DOT__peg_._1704 or 1624__SBML_DOT9SBML_DOT__peg_._311.
- H2O + 1,3-Bisphospho-D-glycerate → Phosphate + H+ + 3-Phosphoglycerate in the cytosol. 3-Phospho-D-glyceroyl phosphate phosphohydrolase (EC 3.6.1.7), encoded by 1624__SBML_DOT9SBML_DOT__peg_._1338.
- H2O + Arbutin-6P ⇌ D-glucose-6-phosphate + Quinol in the cytosol. Arbutin 6-phosphate glucohydrolase (EC 3.2.1.86), encoded by 1624__SBML_DOT9SBML_DOT__peg_._591 or 1624__SBML_DOT9SBML_DOT__peg_._921.
- H2O + Salicin-6P → D-glucose-6-phosphate + Saligenin in the cytosol. 6-phospho-beta-glucosidase, encoded by 1624__SBML_DOT9SBML_DOT__peg_._591 or 1624__SBML_DOT9SBML_DOT__peg_._921.
- ATP + Phycite ⇌ ADP + D-Erythritol 4-phosphate in the cytosol. ATP:erythritol 4-phosphotransferase (EC 2.7.1.27), encoded by 1624__SBML_DOT9SBML_DOT__peg_._932.
- hexadecanoyl-acp + Malonyl-acyl-carrierprotein- → CO2 + ACP + 3-Oxooctodecanoyl-ACP in the cytosol. 3-Oxooctodecanoyl-ACP:malonyl-[acyl-carrier-protein] C-acyltransferase (decarboxylating) (EC 2.3.1.0), encoded by (1624__SBML_DOT9SBML_DOT__peg_._1267 or 1624__SBML_DOT9SBML_DOT__peg_._1980) and 1624__SBML_DOT9SBML_DOT__peg_._1271.
- H2O + 5-Hydroxyisourate → CO2 + H+ + (R)-Allantoin in the cytosol. rxn04132, no gene assigned.
- ATP + Viomycin ⇌ ADP + H+ + O-Phosphoviomycin in the cytosol. ATP:viomycin O-phosphotransferase (EC 2.7.1.103), encoded by 1624__SBML_DOT9SBML_DOT__peg_._1644.
- ATP + 1,2-Dianteisopentadecanoyl-sn-glycerol ⇌ ADP + 1,2-dianteisopentadecanoyl-sn-glycerol 3-phosphate in the cytosol. anteisopentadecanoyl-Diacylglycerol kinase (EC 2.7.1.107), encoded by 1624__SBML_DOT9SBML_DOT__peg_._1644.
- CTP + 1,2-dianteisopentadecanoyl-sn-glycerol 3-phosphate ⇌ PPi + H+ + CDP-1,2-dianteisopentadecanoylglycerol in the cytosol. anteisopentadecanoyl-phosphatidate cytidylyltransferase (EC 2.7.7.41), encoded by 1624__SBML_DOT9SBML_DOT__peg_._1377.
- 24 ATP + 24 D-Alanine + Anteisopentadecanoyllipoteichoic acid (n=24), linked, unsubstituted → 24 PPi + 24 AMP + 47 H+ + Anteisopentadecanoyllipoteichoic acid (n=24), linked, D-alanine substituted in the cytosol. anteisopentadecanoyl-lipoteichoic acid synthesis (n=24), unlinked, D-alanine substituted, encoded by 1624__SBML_DOT9SBML_DOT__peg_._1637.
- ATP + Protein histidine ⇌ ADP + H+ + Protein N-pros-phosphohistidine in the cytosol. ATP:protein-L-histidine N(pi)-phosphotransferase (EC 2.7.13.1), encoded by 1624__SBML_DOT9SBML_DOT__peg_._137 or 1624__SBML_DOT9SBML_DOT__peg_._1854.
- L-Serine + Selenohomocysteine ⇌ H2O + Selenocystathionine in the cytosol. L-Serine hydro-lyase (adding homocysteine) (EC 4.2.1.22), encoded by 1624__SBML_DOT9SBML_DOT__peg_._38.
- CMP-N-acetylneuraminate + GM2 ⇌ CMP + H+ + GD2 in the cytosol. rxn06750 (EC 2.4.99.8), encoded by 1624__SBML_DOT9SBML_DOT__peg_._1349.
- NADH + H+ + 4-methyl-trans-pent-2-enoyl-ACP → NAD + 4-methyl-pentanoyl-ACP in the cytosol. 4-methyl-trans-pent-2-enoyl-ACP:NAD+ oxidoreductase (A-specific) (EC 1.3.1.0), encoded by 1624__SBML_DOT9SBML_DOT__peg_._1277.
- Malonyl-acyl-carrierprotein- + 4-methyl-pentanoyl-ACP → CO2 + ACP + 6-methyl-3-oxo-heptanoyl-ACP in the cytosol. 4-methyl-pentanoyl-ACP:malonyl-[acyl-carrier-protein] C-acyltransferase (decarboxylating) (EC 2.3.1.0), encoded by (1624__SBML_DOT9SBML_DOT__peg_._1267 or 1624__SBML_DOT9SBML_DOT__peg_._1980) and 1624__SBML_DOT9SBML_DOT__peg_._1271.
- NADH + H+ + 12-methyl-trans-tridec-2-enoyl-ACP → NAD + 12-methyl-tridecanoyl-ACP in the cytosol. 12-methyl-trans-tridec-2-enoyl-ACP:NAD+ oxidoreductase (A-specific) (EC 1.3.1.0), encoded by 1624__SBML_DOT9SBML_DOT__peg_._1277.
- Malonyl-acyl-carrierprotein- + 12-methyl-tridecanoyl-ACP → CO2 + ACP + 14-methyl-3-oxo-pentadecanoyl-ACP in the cytosol. 12-methyl-tridecanoyl-ACP:malonyl-[acyl-carrier-protein] C-acyltransferase (decarboxylating) (EC 2.3.1.0), encoded by (1624__SBML_DOT9SBML_DOT__peg_._1267 or 1624__SBML_DOT9SBML_DOT__peg_._1980) and 1624__SBML_DOT9SBML_DOT__peg_._1271.
- Protein serine ⇌ [Protein]-D-serine in the cytosol. [Protein]-L-serine epimerase (EC 5.1.1.16), encoded by 1624__SBML_DOT9SBML_DOT__peg_._1579.
- CMP-N-acetylneuraminate + alpha-N-Acetylneuraminyl-2,3-beta-D-galactosyl-R ⇌ CMP + H+ + alpha-N-Acetylneuraminyl-2,8-alpha-N-acetylneuraminyl-2,3-beta-D- galactosyl-R in the cytosol. CMP-N-acetylneuraminate:alpha-N-acetylneuraminyl-2,3-beta-D-galactoside alpha-2,8-N-acetylneuraminyltransferase (EC 2.4.99.8), encoded by 1624__SBML_DOT9SBML_DOT__peg_._1349.
- H2O + S-Methyl-3-phospho-1-thio-D-glycerate ⇌ Phosphate + H+ + S-Methyl-1-thio-D-glycerate in the cytosol. S-Methyl-3-phospho-1-thio-D-glycerate phosphohydrolase (EC 3.1.3.14), encoded by 1624__SBML_DOT9SBML_DOT__peg_._306.
- 3-Lysolecithin ⇌ 2-Lysolecithin in the cytosol. Lysolecithin 2,3-acylmutase (EC 5.4.1.1), encoded by 1624__SBML_DOT9SBML_DOT__peg_._1885 or 1624__SBML_DOT9SBML_DOT__peg_._1917.
- NAD + 3-Hydroxyisobutyrate ⇌ NADH + H+ + 3-Oxo-2-methylpropanoate in the cytosol. 3-Hydroxy-2-methylpropanoate:NAD+ oxidoreductase (EC 1.1.1.31), encoded by 1624__SBML_DOT9SBML_DOT__peg_._959.
- NAD + Dihydrolipoamide ⇌ NADH + H+ + Lipoamide in the cytosol. Dihydrolipoamide:NAD+ oxidoreductase (EC 1.8.1.4), encoded by 1624__SBML_DOT9SBML_DOT__peg_._972 or 1624__SBML_DOT9SBML_DOT__peg_._143.
- ATP + 1,2-Diacyl-sn-glycerol didodecanoyl ⇌ ADP + 1,2-didodecanoyl-sn-glycerol 3-phosphate in the cytosol. diacylglycerol kinase (n-C12:0) (EC 2.7.1.107), encoded by 1624__SBML_DOT9SBML_DOT__peg_._1644.
- CTP + 1,2-didodecanoyl-sn-glycerol 3-phosphate ⇌ PPi + H+ + CDP-1,2-didodecanoylglycerol in the cytosol. CDP-diacylglycerol synthetase (n-C12:0) (EC 2.7.7.41), encoded by 1624__SBML_DOT9SBML_DOT__peg_._1377.
- H2O + cellobiose 6-phoshate → D-Glucose + D-glucose-6-phosphate in the cytosol. 6-phospho-beta-D-glucosyl-(1->4)-D-glucose 6-phosphoglucohydrolase (EC 3.2.1.86), encoded by (1624__SBML_DOT9SBML_DOT__peg_._591 or 1624__SBML_DOT9SBML_DOT__peg_._921) or (1624__SBML_DOT9SBML_DOT__peg_._591 or 1624__SBML_DOT9SBML_DOT__peg_._921).
- NADH + H+ + 8-methyl-trans-non-2-enoyl-ACP → NAD + 8-methyl-nonanoyl-ACP in the cytosol. 8-methyl-trans-non-2-enoyl-ACP:NAD+ oxidoreductase (A-specific) (EC 1.3.1.0), encoded by 1624__SBML_DOT9SBML_DOT__peg_._1277.
- Malonyl-acyl-carrierprotein- + 8-methyl-nonanoyl-ACP → CO2 + ACP + 10-methyl-3-oxo-undecanoyl-ACP in the cytosol. 8-methyl-nonanoyl-ACP:malonyl-[acyl-carrier-protein] C-acyltransferase (decarboxylating) (EC 2.3.1.0), encoded by (1624__SBML_DOT9SBML_DOT__peg_._1267 or 1624__SBML_DOT9SBML_DOT__peg_._1980) and 1624__SBML_DOT9SBML_DOT__peg_._1271.
- ATP + NH3 + Undecaprenyl-diphospho-N-acetylmuramoyl--N-acetylglucosamine-L-ala-D-glu-meso-2-6-diaminopimeloyl-D-ala-D-ala → ADP + Phosphate + H+ + Undecaprenyl-diphospho-N-acetylmuramoyl-(N-acetylglucosamine)-L-alanyl-D-glutaminyl-meso-2,6-diaminopimeloyl-D-alanyl-D-alanine in the cytosol. Undecaprenyl-diphospho-N-acetylmuramoyl-(N-acetylglucosamine)- (EC 6.3.1.2), encoded by 1624__SBML_DOT9SBML_DOT__peg_._1370.
- AMP + Triphosphate ⇌ ADP + PPi in the cytosol. adenylate kinase (Inorganic triphosphate), encoded by 1624__SBML_DOT9SBML_DOT__peg_._216.
- H2O + 5-Hydroxyisourate → CO2 + H+ + Allantoin in the cytosol. rxn04133, no gene assigned.
- H2O + Acetamide → NH3 + Acetate in the cytosol. Acetamide amidohydrolase (EC 3.5.1.4), encoded by 1624__SBML_DOT9SBML_DOT__peg_._833.
- H2O2 + trdrd → 2 H2O + trdox in the cytosol. hydrogen peroxide reductase (thioredoxin) (EC 1.11.1.-), encoded by Thioredoxin or Thioredoxin.
- NADH + H+ + trans-Octodec-2-enoyl-ACP → NAD + Octodecanoyl-ACP in the cytosol. trans-Octodec-2-enoyl-ACP:NAD+ oxidoreductase (A-specific) (EC 1.3.1.0), encoded by 1624__SBML_DOT9SBML_DOT__peg_._1277.
- ATP + 1,2-Diisotetradecanoyl-sn-glycerol ⇌ ADP + 1,2-diisotetradecanoyl-sn-glycerol 3-phosphate in the cytosol. isotetradecanoyl-Diacylglycerol kinase (EC 2.7.1.107), encoded by 1624__SBML_DOT9SBML_DOT__peg_._1644.
- CTP + 1,2-diisotetradecanoyl-sn-glycerol 3-phosphate ⇌ PPi + H+ + CDP-1,2-diisotetradecanoylglycerol in the cytosol. isotetradecanoyl-phosphatidate cytidylyltransferase (EC 2.7.7.41), encoded by 1624__SBML_DOT9SBML_DOT__peg_._1377.
- CMP-N-acetylneuraminate + GM1 ⇌ CMP + H+ + GD1b in the cytosol. rxn06759 (EC 2.4.99.8), encoded by 1624__SBML_DOT9SBML_DOT__peg_._1349.
- ATP + 1,2-Diacyl-sn-glycerol ditetradecanoyl ⇌ ADP + 1,2-ditetradecanoyl-sn-glycerol 3-phosphate in the cytosol. diacylglycerol kinase (n-C14:0) (EC 2.7.1.107), encoded by 1624__SBML_DOT9SBML_DOT__peg_._1644.
- CTP + 1,2-ditetradecanoyl-sn-glycerol 3-phosphate ⇌ PPi + H+ + CDP-1,2-ditetradecanoylglycerol in the cytosol. CDP-diacylglycerol synthetase (n-C14:0) (EC 2.7.7.41), encoded by 1624__SBML_DOT9SBML_DOT__peg_._1377.
- 2-Dehydropantoate ⇌ Formaldehyde + 3-Methyl-2-oxobutanoate in the cytosol. 2-dehydropantoate formaldehyde-lyase (3-methyl-2-oxobutanoate-forming) (EC 2.1.2.11, 4.1.2.12), encoded by 1624__SBML_DOT9SBML_DOT__peg_._1483.
- NAD + Formaldehyde + Mycothiol ⇌ NADH + H+ + S-Formylmycothiol in the cytosol. formaldehyde:NAD+ oxidoreductase (mycothiol-formylating) (EC 1.2.1.-, 1.2.1.66), encoded by 1624__SBML_DOT9SBML_DOT__peg_._1157.
- ATP + 1,2-Diacyl-sn-glycerol dihexadec-9-enoyl ⇌ ADP + 1,2-dihexadec-9-enoyl-sn-glycerol 3-phosphate in the cytosol. diacylglycerol kinase (n-C16:1) (EC 2.7.1.107), encoded by 1624__SBML_DOT9SBML_DOT__peg_._1644.
- CTP + 1,2-dihexadec-9-enoyl-sn-glycerol 3-phosphate ⇌ PPi + H+ + CDP-1,2-dihexadec-9-enoylglycerol in the cytosol. CDP-diacylglycerol synthetase (n-C16:1) (EC 2.7.7.41), encoded by 1624__SBML_DOT9SBML_DOT__peg_._1377.
- O2 + 2 2-Octaprenylphenol → 2 2-Octaprenyl-6-hydroxyphenol in the cytosol. 2-octaprenylphenol hydroxylase, no gene assigned.
- O2 + 2-Octaprenyl-6-methoxyphenol → H2O + 2-Octaprenyl-6-methoxy-1,4-benzoquinone in the cytosol. 2-octaprenyl-6-methoxyphenol hydroxylase, no gene assigned.
- H+ + Glycerophosphoethanolamine + ocdca → H2O + 2-Acyl-sn-glycero-3-phosphoethanolamine (n-C18:0) in the cytosol. Lysophospholipase L2 (2-acylglycerophosphoethanolamine, n-C18:0) (EC 3.1.1.5), no gene assigned.
- H+ + ocdca + 2-Acyl-sn-glycero-3-phosphoethanolamine (n-C18:0) → H2O + phosphatidylethanolamine dioctadecanoyl in the cytosol. Phospholipase A1 (phosphatidylethanolamine, n-C18:0) (periplasm) (EC 3.1.1.32), no gene assigned.
- H2O + Adenosine 3-5-bisphosphate → Phosphate + AMP in the cytosol. Adenosine 3',5'-bisphosphate 3'-phosphohydrolase (EC 3.1.3.7), no gene assigned.
- 2 H2O + 2 Tiglyl-CoA → O2 + 2 2-Methylbutyryl-CoA in the cytosol. (S)-2-methylbutanoyl-CoA:oxygen 2,3-oxidoreductase (EC 1.3.99.2), no gene assigned.
- H2O + 30 UDP-glucose + 30 UDP-N-acetyl-D-galactosamine → 30 UDP + 30 H+ + 30 UMP + tcam in the cytosol. TECA4S, no gene assigned.
- UDP-glucose + 1,2-Diacyl-sn-glycerol dioctadecanoyl → UDP + Monoglucosyl-1,2 distearoylglycerol in the cytosol. stearoyl-UDP-glucosyltransferase (monoglucosyl), no gene assigned.
- UDP-glucose + Monoglucosyl-1,2 distearoylglycerol → UDP + Diglucosyl-1,2 distearoylglycerol in the cytosol. stearoyl-UDP-glucosyltransferase (diglucosyl), no gene assigned.
- 24 CDPglycerol + Diglucosyl-1,2 distearoylglycerol → 24 CMP + 24 H+ + Stearoyllipoteichoic acid (n=24), linked, unsubstituted in the cytosol. stearoyl-lipoteichoic acid synthesis (n=24), linked, unsubstituted (EC 2.7.8.12), no gene assigned.
- 24 ATP + 24 D-Alanine + Stearoyllipoteichoic acid (n=24), linked, unsubstituted → 24 PPi + 24 AMP + 48 H+ + Stearoyllipoteichoic acid (n=24), linked, D-alanine substituted in the cytosol. stearoyl-lipoteichoic acid synthesis (n=24), unlinked, D-alanine substituted, encoded by 1624__SBML_DOT9SBML_DOT__peg_._1637.
- 24 UDP-glucose + Stearoyllipoteichoic acid (n=24), linked, unsubstituted → 24 UDP + Stearoyllipoteichoic acid (n=24), linked, glucose substituted in the cytosol. stearoyl-lipoteichoic acid synthesis (n=24), linked, glucose substituted (EC 2.4.1.52), no gene assigned.
- 24 UDP-N-acetylglucosamine + Stearoyllipoteichoic acid (n=24), linked, unsubstituted → 24 UDP + Stearoyllipoteichoic acid (n=24), linked, N-acetyl-D-glucosamine in the cytosol. stearoyl-lipoteichoic acid synthesis (n=24), linked, N-acetylglucosamine substituted (EC 2.7.8.-), no gene assigned.
- H2O + NAD + Squalene 2,3-oxide → NADH + O2 + H+ + Supraene in the cytosol. Squalene epoxidase, endoplasmic reticular (NAD), no gene assigned.
- UDP-glucose + 1,2-Dianteisoheptadecanoyl-sn-glycerol → UDP + Monoglucosyl-1,2 dianteisoheptadecanoylglycerol in the cytosol. anteisoheptadecanoyl-UDP-glucosyltransferase (monoglucosyl), no gene assigned.
- UDP-glucose + Monoglucosyl-1,2 dianteisoheptadecanoylglycerol → UDP + Diglucosyl-1,2 dianteisoheptadecanoylglycerol in the cytosol. anteisoheptadecanoyl-UDP-glucosyltransferase (diglucosyl), no gene assigned.
- 24 CDPglycerol + Diglucosyl-1,2 dianteisoheptadecanoylglycerol → 24 CMP + 24 H+ + Anteisoheptadecanoyllipoteichoic acid (n=24), linked, unsubstituted in the cytosol. anteisoheptadecanoyl-lipoteichoic acid synthesis (n=24), linked, unsubstituted (EC 2.7.8.12), no gene assigned.
- 24 ATP + 24 D-Alanine + Anteisoheptadecanoyllipoteichoic acid (n=24), linked, unsubstituted → 24 PPi + 24 AMP + 48 H+ + Anteisoheptadecanoyllipoteichoic acid (n=24), linked, D-alanine substituted in the cytosol. anteisoheptadecanoyl-lipoteichoic acid synthesis (n=24), unlinked, D-alanine substituted, encoded by 1624__SBML_DOT9SBML_DOT__peg_._1637.
- 24 UDP-N-acetylglucosamine + Anteisoheptadecanoyllipoteichoic acid (n=24), linked, unsubstituted → 24 UDP + Anteisoheptadecanoyllipoteichoic acid (n=24), linked, N-acetyl-D-glucosamine in the cytosol. anteisoheptadecanoyl-lipoteichoic acid synthesis (n=24), linked, N-acetylglucosamine substituted (EC 2.7.8.-), no gene assigned.
- 24 UDP-glucose + Anteisoheptadecanoyllipoteichoic acid (n=24), linked, unsubstituted → 24 UDP + Anteisoheptadecanoyllipoteichoic acid (n=24), linked, glucose substituted in the cytosol. anteisoheptadecanoyl-lipoteichoic acid synthesis (n=24), linked, glucose substituted (EC 2.4.1.52), no gene assigned.
- 45 CDPglycerol + N-Acetyl-beta-D-mannosaminyl-1,4-N-acetyl-D- glucosaminyldiphosphoundecaprenol → 45 CMP + 45 H+ + Prenol-45n teichoic acid in the cytosol. CDP-glycerol:poly(glycerophosphate) glycerophosphotransferase (EC 2.7.8.12), no gene assigned.
- 45 ATP + 45 D-Alanine + Prenol-45n teichoic acid → 45 PPi + 45 AMP + 90 H+ + Prenol-45n teichoic acid-alanine substituted in the cytosol. D-alanine-poly(phosphoribitol) ligase (EC 6.1.1.13), encoded by 1624__SBML_DOT9SBML_DOT__peg_._1637 and 1624__SBML_DOT9SBML_DOT__peg_._1639 and 1624__SBML_DOT9SBML_DOT__peg_._1640.
- 45 UDP-glucose + Prenol-45n teichoic acid → 45 UDP + Prenol-45n teichoic acid-glucose substituted in the cytosol. Poly(glycerol-phosphate) alpha-glucosyltransferase (EC 2.4.1.52), no gene assigned.
- UDP-glucose + 1,2-Diisoheptadecanoyl-sn-glycerol → UDP + Monoglucosyl-1,2 diisoheptadecanoylglycerol in the cytosol. isoheptadecanoyl-UDP-glucosyltransferase (monoglucosyl), no gene assigned.
- UDP-glucose + Monoglucosyl-1,2 diisoheptadecanoylglycerol → UDP + Diglucosyl-1,2 diisoheptadecanoylglycerol in the cytosol. isoheptadecanoyl-UDP-glucosyltransferase (diglucosyl), no gene assigned.
- 24 CDPglycerol + Diglucosyl-1,2 diisoheptadecanoylglycerol → 24 CMP + 24 H+ + Isoheptadecanoyllipoteichoic acid (n=24), linked, unsubstituted in the cytosol. isoheptadecanoyl-lipoteichoic acid synthesis (n=24), linked, unsubstituted (EC 2.7.8.12), no gene assigned.
- 24 ATP + 24 D-Alanine + Isoheptadecanoyllipoteichoic acid (n=24), linked, unsubstituted → 24 PPi + 24 AMP + 48 H+ + Isoheptadecanoyllipoteichoic acid (n=24), linked, D-alanine substituted in the cytosol. isoheptadecanoyl-lipoteichoic acid synthesis (n=24), unlinked, D-alanine substituted, encoded by 1624__SBML_DOT9SBML_DOT__peg_._1637.
- 24 UDP-glucose + Isoheptadecanoyllipoteichoic acid (n=24), linked, unsubstituted → 24 UDP + Isoheptadecanoyllipoteichoic acid (n=24), linked, glucose substituted in the cytosol. isoheptadecanoyl-lipoteichoic acid synthesis (n=24), linked, glucose substituted (EC 2.4.1.52), no gene assigned.
- 24 UDP-N-acetylglucosamine + Isoheptadecanoyllipoteichoic acid (n=24), linked, unsubstituted → 24 UDP + Isoheptadecanoyllipoteichoic acid (n=24), linked, N-acetyl-D-glucosamine in the cytosol. isoheptadecanoyl-lipoteichoic acid synthesis (n=24), linked, N-acetylglucosamine substituted (EC 2.7.8.-), no gene assigned.
- H+ + ocdca + Glycerophosphoglycerol → H2O + 2-Acyl-sn-glycero-3-phosphoglycerol octadecanoyl in the cytosol. Lysophospholipase L2 (2-acylglycerophosphoglycerol, n-C18:0) (EC 3.1.1.5), no gene assigned.
- H+ + ocdca + 2-Acyl-sn-glycero-3-phosphoglycerol octadecanoyl → H2O + Phosphatidylglycerol dioctadecanoyl in the cytosol. Phospholipase A1 (phosphatidylglycerol, n-C18:0) (periplasm) (EC 3.1.1.32), no gene assigned.
- 2 Phosphatidylglycerol dioctadecanoyl → Glycerol + Stearoylcardiolipin (B. subtilis) in the cytosol. stearoyl-cardiolipin synthase, no gene assigned.
- ATP + H2CO3 + Holo-[carboxylase] ⇌ ADP + Phosphate + H+ + Carboxybiotin-carboxyl-carrier protein in the cytosol. biotin-carboxyl-carrier-protein:carbon-dioxide ligase (ADP-forming) (EC 6.3.4.14), encoded by 1624__SBML_DOT9SBML_DOT__peg_._1169 and 1624__SBML_DOT9SBML_DOT__peg_._1272 and 1624__SBML_DOT9SBML_DOT__peg_._1274.
- Acetyl-CoA + Carboxybiotin-carboxyl-carrier protein → Malonyl-CoA + Holo-[carboxylase] in the cytosol. Acetyl-CoA:carbon-dioxide ligase (ADP-forming) (EC 6.4.1.2), encoded by 1624__SBML_DOT9SBML_DOT__peg_._1275 and 1624__SBML_DOT9SBML_DOT__peg_._1276.
- NADH + H+ + Menaquinone 8 → NAD + Menaquinol 8 in the cytosol. NADH dehydrogenase (menaquinone-8 & 0 protons) (EC 1.6.5.3), encoded by 1624__SBML_DOT9SBML_DOT__peg_._1762 or 1624__SBML_DOT9SBML_DOT__peg_._847 or 1624__SBML_DOT9SBML_DOT__peg_._957.
- ADPglucose + glycogen(n-1) ⇌ ADP + Glycogen in the cytosol. glycogen synthase (ADPGlc) (EC 2.4.1.21), encoded by 1624__SBML_DOT9SBML_DOT__peg_._104.
- Phosphate + Glycogen ⇌ Glucose-1-phosphate + glycogen(n-1) in the cytosol. 1,4-alpha-glucan-branching enzyme, encoded by 1624__SBML_DOT9SBML_DOT__peg_._103.
- L-Lactate + Menaquinone 8 → Pyruvate + Menaquinol 8 in the cytosol. L-Lactate dehydrogenase (menaquinone) (EC 1.1.2.3), encoded by 1624__SBML_DOT9SBML_DOT__peg_._1463 or 1624__SBML_DOT9SBML_DOT__peg_._185 or 1624__SBML_DOT9SBML_DOT__peg_._414.
- S-Adenosyl-homocysteine + H+ + Menaquinone 7 → S-Adenosyl-L-methionine + 2dmmq7 in the cytosol. S-adenosylmethione:2-demthylmenaquinone methyltransferase (menaquinone 7), no gene assigned.
- S-Adenosyl-L-methionine + 2-Demethylmenaquinone 8 → S-Adenosyl-homocysteine + H+ + Menaquinone 8 in the cytosol. S-adenosylmethione:2-demethylmenaquinone methyltransferase, no gene assigned.
- NADH + CO2 + PPi + H+ + 2dmmq7 → NAD + 1-4-Dihydroxy-2-naphthoate + all-trans-Heptaprenyl diphosphate in the cytosol. 1,4-dihydroxy-2-naphthoate octaprenyltransferase, no gene assigned.
- Isopentenyldiphosphate + all-trans-Heptaprenyl diphosphate → PPi + H+ + Farnesylfarnesylgeraniol in the cytosol. rxn12008 (EC 2.5.1.-), no gene assigned.